alpha-Linolenic acid metabolism in Leptospira borgpetersenii serovar Hardjo-bovis str. L550
Subsystem of 355276.3 (emmamglass/PATHGENN), a genome-scale metabolic model of Leptospira borgpetersenii serovar Hardjo-bovis str. L550. It holds 3 reactions and 2 genes.
The model file names no subsystems; reactions are grouped by the subsystem or pathway that their identifiers have in BiGG, VMH, KEGG or MetaCyc, so a group may be only a fragment of its pathway.
Identifiers like lmay:DPV73_04530 are KEGG genes, often of other species, which seem to stand in for this genome's matching genes.

1. rxn07689, EC 2.3.1.16
   (+)-7-Isojasmonic acid CoA + Acetyl-CoA <-> 3-Oxo-OPC4-CoA + CoA  (cytosol)
   Genes: lmay:DPV73_04530 or lbj:LBJ_1020

2. rxn07681, EC 2.3.1.16
   OPC6-CoA + Acetyl-CoA <-> 3-Oxo-OPC8-CoA + CoA  (cytosol)
   Genes: lmay:DPV73_04530 or lbj:LBJ_1020

3. rxn07685, EC 2.3.1.16
   OPC4-CoA + Acetyl-CoA <-> 3-Oxo-OPC6-CoA + CoA  (cytosol)
   Genes: lmay:DPV73_04530 or lbj:LBJ_1020

Genes: lmay:DPV73_04530, lbj:LBJ_1020